One subsystem of AGORA2 Escherichia coli O104 H4 str 11 4632 C5, a genome-scale metabolic model of Escherichia coli O104 H4 str 11 4632 C5, version 2.01: 26 reactions and 38 genes.

reaction | equation | compartment | EC | gene rule | PMID
aconitase (half-reaction A, Citrate hydro-lyase) | Citrate ⇌ cis-Aconitate + H2O | cytosol | 4.2.1.3 | EUOG_RS16645 or (EUOG_RS09875 and EUOG_RS09875) | -
aconitase (half-reaction B, Isocitrate hydro-lyase) | cis-Aconitate + H2O ⇌ Isocitrate | cytosol | 4.2.1.3 | EUOG_RS16645 or (EUOG_RS09875 and EUOG_RS09875) | -
isocitrate dehydrogenase NAD irreversible | Isocitrate + NAD+ → 2-Oxoglutarate + CO2 + NADH | cytosol | - | - | -
2-oxoglutarate dehydrogenase | 2-Oxoglutarate + H+ + Thiamine diphosphate → 3-Carboxy-1-hydroxypropyl-ThPP + CO2 | cytosol | 1.2.4.2 | 1068621.3.1814_13.peg or 1068621.3.2429_11.peg or 1068621.3.2430_12.peg | -
3-Carboxy-1-hydroxypropyl-ThPP:lipoamide | 3-Carboxy-1-hydroxypropyl-ThPP + lipoamide ⇌ S-Succinyldihydrolipoamide + Thiamine diphosphate | cytosol | 1.2.4.2 | 1068621.3.1814_13.peg or 1068621.3.2429_11.peg or 1068621.3.2430_12.peg | -
Isocitrate Dehydrogenase (NADP) | Isocitrate + NADP+ → 2-Oxoglutarate + CO2 + NADPH | cytosol | 1.1.1.42 | 1068621.3.3084_7.peg | -
Isocitrate lyase | Isocitrate → glyoxylate + Succinate | cytosol | 4.1.3.1 | 1068621.3.1229_41.peg | -
succinate dehydrogenase | FAD + Succinate → FADH2 + Fumarate | cytosol | - | - | -
fumarate reductase | Fumarate + Menaquinol 8 → Menaquinone 8 + Succinate | cytosol | 1.3.99.1 | 1068621.3.1417_26.peg or 1068621.3.1418_24.peg | -
Malate dehydrogenase (menaquinone 8 as acceptor) | L-malate + Menaquinone 8 → Menaquinol 8 + Oxaloacetate | cytosol | 1.1.5.4 | 1068621.3.4386_40.peg | -
Malate Dehydrogenase | L-malate + NAD+ ⇌ H+ + NADH + Oxaloacetate | cytosol | 1.1.1.299, 1.1.1.37 | 1068621.3.2561_38.peg or 1068621.3.349_38.peg | -
ITP oxaloacetate carboxy lyase adding ITP phosphoenolpyruvate forming, irreversible | ITP(3-) + Oxaloacetate → CO2 + IDP(3-) + Phosphoenolpyruvate | cytosol | - | EUOG_RS21500 or WP_000050117.1 | -
Oxaloacetate synthase, reversible | Citrate + CoA + H+ ⇌ Acetyl-CoA + H2O + Oxaloacetate | cytosol | 2.3.3.1, 2.3.3.3, 4.1.3.7 | 1068621.3.2423.peg | -
phosphoenolpyruvate carboxykinase | ATP + Oxaloacetate → ADP + CO2 + Phosphoenolpyruvate | cytosol | 4.1.1.49 | EUOG_RS22845 | -
succinate dehydrogenase (irreversible) (menaquinone8) | Menaquinone 8 + Succinate → Fumarate + Menaquinol 8 | cytosol | - | 1068621.3.2425_29.peg or 1068621.3.2426_33.peg | -
fumarate reductase | 2-Demethylmenaquinol 8 + Fumarate → 2-Demethylmenaquinone 8 + Succinate | cytosol | 1.3.99.1 | 1068621.3.1417_26.peg or 1068621.3.1418_24.peg | -
succinate dehydrogenase (irreversible) | Ubiquinone-8 + Succinate → Fumarate + Ubiquinol-8 | cytosol | 1.3.5.2 | 1068621.3.2425_29.peg or 1068621.3.2426_33.peg | -
fumarate reductase | Fumarate + Ubiquinol-8 → Ubiquinone-8 + Succinate | cytosol | 1.3.99.1 | - | -
succinyl-CoA synthetase (ADP-forming) | ATP + CoA + Succinate ⇌ ADP + phosphate + Succinyl-CoA | cytosol | 6.2.1.5 | 1068621.3.2431_21.peg or 1068621.3.2432_20.peg | -
succinyl-CoA:enzyme N6-(dihydrolipoyl)lysine S-succinyltransferase, irreversible | dihydrolipoamide + Succinyl-CoA → S-Succinyldihydrolipoamide + CoA | cytosol | - | 1068621.3.1814_13.peg or 1068621.3.2429_11.peg or 1068621.3.2430_12.peg | -
Fumarase | Fumarate + H2O ⇌ L-malate | cytosol | 4.2.1.2 | 1068621.3.1345_34.peg or 1068621.3.1403_36.peg or 1068621.3.3622_36.peg or 1068621.3.3623_34.peg | -
(S)-Malate:FAD oxidoreductase, irreversible | FAD + L-malate → FADH2 + Oxaloacetate | cytosol | - | EUOG_RS04515 or WP_000758086.1 | -
Malate dehydrogenase (ubiquinone 8 as acceptor) | L-malate + Ubiquinone-8 → Oxaloacetate + Ubiquinol-8 | cytosol | 1.1.5.4 | 1068621.3.4386_40.peg | -
malic enzyme (NAD) | L-malate + NAD+ → CO2 + NADH + Pyruvate | cytosol | 1.1.1.38 | WP_000433475.1 or EUOG_RS09045 | -
Citrate Lyase | Citrate → Acetate + Oxaloacetate | cytosol | 4.1.3.6 | EUOG_RS14225 or EUOG_RS14230 or EUOG_RS14220 | -
succinate dehyrdogenase | FADH2 + Ubiquinone-8 ⇌ FAD + Ubiquinol-8 | cytosol | 1.3.99.1 | ((EUOG_RS18435 or WP_000775540.1 or EUOG_RS13750) and (EUOG_RS18440 or EUOG_RS13745)) or EUOG_RS13760 or EUOG_RS13755 | -

Genes: 1068621.3.1814_13.peg, 1068621.3.2429_11.peg, 1068621.3.2430_12.peg, EUOG_RS16645, EUOG_RS09875, EUOG_RS14225, EUOG_RS14230, EUOG_RS14220, 1068621.3.1417_26.peg, 1068621.3.1418_24.peg, 1068621.3.1345_34.peg, 1068621.3.1403_36.peg, 1068621.3.3622_36.peg, 1068621.3.3623_34.peg, 1068621.3.3084_7.peg, 1068621.3.1229_41.peg, EUOG_RS04515, WP_000758086.1, 1068621.3.2561_38.peg, 1068621.3.349_38.peg, 1068621.3.4386_40.peg, WP_000433475.1, EUOG_RS09045, EUOG_RS21500, WP_000050117.1, 1068621.3.2423.peg, EUOG_RS22845, EUOG_RS18435, WP_000775540.1, EUOG_RS13750, EUOG_RS18440, EUOG_RS13745, EUOG_RS13760, EUOG_RS13755, 1068621.3.2425_29.peg, 1068621.3.2426_33.peg, 1068621.3.2431_21.peg, 1068621.3.2432_20.peg

Subsystem: Citric acid cycle